I49 (AGStecher/OMM12-Resource): propanoate fermentation to 2-methylbutanoate
Organism: Limosilactobacillus reuteri
19 reactions and 1 gene.

- CoA + 3-Oxoadipyl-CoA -> Acetyl-CoA + Succinyl-CoA in the cytosol. Succinyl-CoA:acetyl-CoA C-acyltransferase (EC 2.3.1.9, 2.3.1.16), encoded by QQR15524_1. KEGG R00829; MetaNetX MNXR94967.
- Acetyl-CoA + Propionyl-CoA <-> CoA + 2-Methylacetoacetyl-CoA in the cytosol. acetyl-CoA:propanoyl-CoA 2-C-acetyltransferase (EC 2.3.1.9, 2.3.1.16), encoded by QQR15524_1. KEGG R00927; MetaNetX MNXR95195.
- Acetyl-CoA + Butyryl-CoA <-> CoA + 3-Oxohexanoyl-CoA in the cytosol. butanoyl-CoA:acetyl-CoA C-butanoyltransferase (EC 2.3.1.9, 2.3.1.16), encoded by QQR15524_1. KEGG R01177; MetaNetX MNXR95196.
- Acetyl-CoA + Octanoyl-CoA <-> CoA + 3-Oxodecanoyl-CoA in the cytosol. Octanoyl-CoA:acetyl-CoA C-acyltransferase (EC 2.3.1.9, 2.3.1.16), encoded by QQR15524_1. KEGG R03778; MetaNetX MNXR95198.
- Acetyl-CoA + Myristoyl-CoA <-> CoA + 3-Oxopalmitoyl-CoA in the cytosol. myristoyl-CoA:acetylCoA C-myristoyltransferase (EC 2.3.1.9, 2.3.1.16), encoded by QQR15524_1. KEGG R03991; MetaNetX MNXR95203.
- Acetyl-CoA + Decanoyl-CoA <-> CoA + 3-Oxododecanoyl-CoA in the cytosol. Decanoyl-CoA:acetyl-CoA C-acyltransferase (EC 2.3.1.9, 2.3.1.16), encoded by QQR15524_1. KEGG R04742; MetaNetX MNXR95200.
- Acetyl-CoA + Hexanoyl-CoA <-> CoA + 3-Oxooctanoyl-CoA in the cytosol. Hexanoyl-CoA:acetyl-CoA C-acyltransferase (EC 2.3.1.9, 2.3.1.16), encoded by QQR15524_1. KEGG R04747; MetaNetX MNXR109092.
- CoA + Benzoyl acetyl-CoA <-> H+ + Acetyl-CoA + Benzoyl-CoA in the cytosol. rxn03796 (EC 2.3.1.9, 2.3.1.16), encoded by QQR15524_1. KEGG R05506; MetaNetX MNXR109642.
- Acetyl-CoA + Acyl-CoA <-> CoA + 3-Oxoacyl-CoA in the cytosol. Acyl-CoA:acetyl-CoA C-acyltransferase (EC 2.3.1.9, 2.3.1.16), encoded by QQR15524_1. KEGG R00391; MetaNetX MNXR100928.
- Acetyl-CoA + Lauroyl-CoA <-> CoA + 3-Oxotetradecanoyl-CoA in the cytosol. Lauroyl-CoA:acetyl-CoA C-acyltransferase (EC 2.3.1.9, 2.3.1.16), encoded by QQR15524_1. KEGG R03858; MetaNetX MNXR95201.
- Acetyl-CoA + OPC6-CoA <-> CoA + 3-Oxo-OPC8-CoA in the cytosol. rxn07681 (EC 2.3.1.9, 2.3.1.16), encoded by QQR15524_1. KEGG R07891; MetaNetX MNXR111474.
- Acetyl-CoA + OPC4-CoA <-> CoA + 3-Oxo-OPC6-CoA in the cytosol. rxn07685 (EC 2.3.1.9, 2.3.1.16), encoded by QQR15524_1. KEGG R07895; MetaNetX MNXR111478.
- Acetyl-CoA + (+)-7-Isojasmonic acid CoA <-> CoA + 3-Oxo-OPC4-CoA in the cytosol. rxn07689 (EC 2.3.1.9, 2.3.1.16), encoded by QQR15524_1. KEGG R07899; MetaNetX MNXR111482.
- Acetyl-CoA + (4Z,7Z,10Z,13Z,16Z,19Z)-Docosahexaenoyl-CoA <-> CoA + (6Z,9Z,12Z,15Z,18Z,21Z)-3-Oxotetracosahexa-6,9,12,15,18,21-enoyl-CoA in the cytosol. rxn07727 (EC 2.3.1.9, 2.3.1.16), encoded by QQR15524_1. KEGG R07937; MetaNetX MNXR111520.
- Acetyl-CoA + (4Z,7Z,10Z,13Z,16Z)-Docosapentaenoyl-CoA <-> CoA + (6Z,9Z,12Z,15Z,18Z)-3-Oxotetracosapenta-6,9,12,15,18-enoyl-CoA in the cytosol. rxn07743 (EC 2.3.1.9, 2.3.1.16), encoded by QQR15524_1. KEGG R07953; MetaNetX MNXR111536.
- CoA + 7-Methyl-3-oxo-6-octenoyl-CoA <-> Acetyl-CoA + 5-Methylhex-4-enoyl-CoA in the cytosol. 7-methyl-3-oxo-6-octenoyl-CoA:acetyl-CoA C-acyltransferase (EC 2.3.1.9, 2.3.1.16), encoded by QQR15524_1. KEGG R08091; MetaNetX MNXR111670.
- CoA + 5-Methyl-3-oxo-4-hexenoyl-CoA <-> H+ + Acetyl-CoA + Dimethylacryloyl-CoA in the cytosol. 3-methylcrotonyl-CoA:acetyl-CoA C-acyltransferase (EC 2.3.1.9, 2.3.1.16), encoded by QQR15524_1. KEGG R08095; MetaNetX MNXR111674.
- CoA + 3alpha,7alpha-Dihydroxy-5beta-24-oxocholestanoyl-CoA -> Propionyl-CoA + Chenodeoxyglycocholoyl-CoA in the cytosol. acetyl-CoA C-acyltransferase, putative / 3-ketoacyl-CoA thiolase, putative (EC 2.3.1.9, 2.3.1.16), encoded by QQR15524_1.
- CoA + 3-Oxostearoyl-CoA -> H+ + Acetyl-CoA + Palmitoyl-CoA in the cytosol. 3-ketoacyl-CoA thiolase (EC 2.3.1.9, 2.3.1.16), encoded by QQR15524_1.